yeast-GEM (sys-bio/antimony): Methionine Metabolism
Organism: an organism or community that the file does not name
17 reactions and 17 genes.
The model file names no subsystems; reactions are grouped by the subsystem or pathway that their identifiers have in BiGG, VMH, KEGG or MetaCyc, so a group may be only a fragment of its pathway.

1. homoserine O-trans-acetylase, EC 2.3.1.31
   acetyl-CoA + L-homoserine → CoA + O-acetyl-L-homoserine  (cytoplasm)
   Genes: MET2
   Evidence: PMID 16232856

2. cystathionine gamma-synthase, EC 2.5.1.48
   L-cysteine + O-acetyl-L-homoserine → acetate + H+ + L-cystathionine  (cytoplasm)
   Genes: STR2
   Evidence: PMID 10821189

3. cystathionine b-lyase, EC 4.4.1.8
   H2O + L-cystathionine → ammonium + L-homocysteine + pyruvate  (cytoplasm)
   Genes: IRC7 or STR3
   Evidence: PMID 10922376

4. 5-methyltetrahydropteroyltriglutamate-homocysteine S-methyltransferase, EC 2.1.1.14
   5-methyltetrahydropteroyltri-L-glutamic acid + L-homocysteine → L-methionine + tetrahydropteroyltri-L-glutamic acid  (cytoplasm)
   Genes: MET6
   Evidence: PMID 3542720

5. methionine adenosyltransferase, EC 2.5.1.6
   ATP + H2O + L-methionine → diphosphate + phosphate + S-adenosyl-L-methionine  (cytoplasm)
   Genes: SAM2 or SAM1
   Evidence: PMID 194884

6. diphthine synthase, EC 2.1.1.314
   2-(3-amino-3-carboxypropyl)-L-histidine + S-adenosyl-L-methionine → 2-[3-carboxy-3-(methylammonio)propyl]-L-histidine + H+ + S-adenosyl-L-homocysteine  (cytoplasm)
   Genes: DPH5
   Evidence: PMID 1508200

7. adenosylhomocysteinase, EC 3.3.1.1
   H2O + S-adenosyl-L-homocysteine → adenosine + L-homocysteine  (cytoplasm)
   Genes: SAH1
   Evidence: PMID 15556636

8. cystathionine beta-synthase, EC 4.2.1.22
   L-homocysteine + L-serine → H2O + L-cystathionine  (cytoplasm)
   Genes: CYS4
   Evidence: PMID 10766767

9. cystathionine g-lyase, EC 4.4.1.1
   H2O + L-cystathionine → 2-oxobutanoate + ammonium + L-cysteine  (cytoplasm)
   Genes: CYS3
   Evidence: PMID 1577698

10. O-succinylhomoserine lyase (L-cysteine), EC 4.4.1.1
   L-cysteine + O-succinyl-L-homoserine ⇌ H+ + L-cystathionine + succinate  (cytoplasm)
   Genes: YLL058W or YML082W or CYS3
   Evidence: PMID 8511969

11. O4-succinyl-L-homoserine:hydrogen sulfide S-(3-amino-3-carboxypropyl)transferase; O-succinyl-L-homoserine succinate-lyase (adding hydrogen sulfide), EC 2.5.1.-, 2.5.1.48
   hydrogen sulfide + O-succinyl-L-homoserine ⇌ L-homocysteine + succinate  (cytoplasm)
   Genes: STR2 or YLL058W or YML082W
   Note: added after the Biolog update (PR #149); rhea:27826;L-methionine_N Source

12. homocysteine S-methyltransferase, EC 2.1.1.10
   L-homocysteine + S-adenosyl-L-methionine → H+ + L-methionine + S-adenosyl-L-homocysteine  (cytoplasm)
   Genes: MHT1 or SAM4
   Evidence: PMID 11013242

13. L-methionine:oxidized-thioredoxin S-oxidoreductase, EC 1.8.4.14
   H2O + L-methionine + TRX1 disulphide ⇌ H+ + TRX1 + L-Methionine S-oxide  (cytoplasm)
   Genes: YKL069W
   Note: added after new annotation (PR #142) | model.S(601,3569) curated (PR #222)

14. methionine synthase, EC 2.1.1.14
   5-methyltetrahydrofolate + L-homocysteine → L-methionine + THF  (cytoplasm)
   Genes: MET6
   Evidence: PMID 16083849
   Note: model.S(601,584) curated (PR #222)

15. O-acetylhomoserine (thiol)-lyase, EC 2.5.1.47, 2.5.1.49
   methanethiol + O-acetyl-L-homoserine → acetate + H+ + L-methionine  (cytoplasm)
   Genes: MET17
   Evidence: PMID 15042590

16. O-acetylhomoserine (thiol)-lyase, EC 2.5.1.47, 2.5.1.49
   hydrogen sulfide + O-acetyl-L-homoserine → acetate + L-homocysteine  (cytoplasm)
   Genes: MET17
   Evidence: PMID 15042590
   Note: model.S(601,655) curated (PR #222)

17. O-Succinyl-L-homoserine succinate-lyase (deaminating; 2-oxobutanoate-forming), EC 2.5.1.48
   H2O + O-succinyl-L-homoserine → 2-oxobutanoate + ammonium + H+ + succinate  (cytoplasm)
   Genes: YLL058W or YML082W
   Note: added after new annotation (PR #142) | rxnDirection curated (PR #227)

Genes: MET6, SAH1, IRC7, STR3, CYS4, CYS3, STR2, DPH5, MHT1, SAM4, MET2, SAM2, SAM1, MET17, YLL058W, YML082W, YKL069W